Transport in an organism or community that the file does not name (part 1 of 2)
Subsystem of pairedModel_3B05_Kbase.sbml_B2R09_Kbase (ashi198/FBA_analysis), a genome-scale metabolic model of an organism or community that the file does not name. It holds 265 reactions.
The model file names no subsystems; reactions are grouped by the subsystem or pathway that their identifiers have in BiGG, VMH, KEGG or MetaCyc, so a group may be only a fragment of its pathway.

1. TRANS RXNBWI 115401cemaizeexpOH
   H2O [extracellular space] <=> H2O [cytosol_0]
   Note: PROTEIN_ASSOCIATION:Unknown

2. phosphate transporting ATPase
   ATP [cytosol_0] + H2O [cytosol_0] + Phosphate [extracellular space] => H plus [cytosol_0] + ADP [cytosol_0] + 2 Phosphate [cytosol_0]
   Note: PROTEIN_ASSOCIATION:((3B05.fsa_assembly.RAST.CDS.1859 or 3B05.fsa_assembly.RAST.CDS.495) or (3B05.fsa_assembly.RAST.CDS.496 or 3B05.fsa_assembly.RAST.CDS.1858) or (3B05.fsa_assembly.RAST.CDS.498 or 3B05.fsa_assembly.RAST.CDS.1856) or (3B05.fsa_assembly.RAST.CDS.497 or 3B05.fsa_assembly.RAST.CDS.1857))

3. hydrogenase ubiquinone 8 2 protons periplasm
   2 H plus [cytosol_0] + H2 [cytosol_0] + Ubiquinone 8 [cytosol_0] => 2 H plus [extracellular space] + Ubiquinol 8 [cytosol_0]
   Note: PROTEIN_ASSOCIATION:(3B05.fsa_assembly.RAST.CDS.895 or 3B05.fsa_assembly.RAST.CDS.3434)

4. Transport of dicarboxylates extracellular
   H plus [extracellular space] + Fumarate [extracellular space] => H plus [cytosol_0] + Fumarate [cytosol_0]
   Note: PROTEIN_ASSOCIATION:(3B05.fsa_assembly.RAST.CDS.3160 or 3B05.fsa_assembly.RAST.CDS.1223)

5. formate dehydrogenase quinone 8 2 protons
   3 H plus [cytosol_0] + Ubiquinone 8 [cytosol_0] + Formate [cytosol_0] => 2 H plus [extracellular space] + CO2 [cytosol_0] + Ubiquinol 8 [cytosol_0]
   Note: PROTEIN_ASSOCIATION:3B05.fsa_assembly.RAST.CDS.3370

6. NADP transhydrogenase periplasm
   2 H plus [extracellular space] + NADH [cytosol_0] + NADP [cytosol_0] => 2 H plus [cytosol_0] + NAD [cytosol_0] + NADPH [cytosol_0]
   Note: PROTEIN_ASSOCIATION:3B05.fsa_assembly.RAST.CDS.2359

7. F1 ATPase
   ADP [cytosol_0] + Phosphate [cytosol_0] + 4 H plus [extracellular space] <=> 3 H plus [cytosol_0] + ATP [cytosol_0] + H2O [cytosol_0]
   Note: PROTEIN_ASSOCIATION:((3B05.fsa_assembly.RAST.CDS.1746 and 3B05.fsa_assembly.RAST.CDS.1748 and 3B05.fsa_assembly.RAST.CDS.1747 and 3B05.fsa_assembly.RAST.CDS.1750 and 3B05.fsa_assembly.RAST.CDS.1749) or 3B05.fsa_assembly.RAST.CDS.1745 or 3B05.fsa_assembly.RAST.CDS.1744 or 3B05.fsa_assembly.RAST.CDS.1743)

8. TRANS RXNBWI 115525cemaizeexpNA plus
   H plus [cytosol_0] + Na plus [extracellular space] <=> H plus [extracellular space] + Na plus [cytosol_0]
   Note: PROTEIN_ASSOCIATION:(3B05.fsa_assembly.RAST.CDS.640 or 3B05.fsa_assembly.RAST.CDS.2377 or 3B05.fsa_assembly.RAST.CDS.3039 or (3B05.fsa_assembly.RAST.CDS.2408 or 3B05.fsa_assembly.RAST.CDS.2952))

9. Nitrate reductase cytochrome c type 2 protons translocated
   3 H plus [extracellular space] + Nitrate [cytosol_0] + Cytochrome C red [cytosol_0] => H2O [cytosol_0] + Nitrite [cytosol_0] + Cytochrome C ox [cytosol_0]
   Note: PROTEIN_ASSOCIATION:(3B05.fsa_assembly.RAST.CDS.2468 or 3B05.fsa_assembly.RAST.CDS.2476 or (3B05.fsa_assembly.RAST.CDS.2467 or 3B05.fsa_assembly.RAST.CDS.2466))

10. Transport of succinate extracellular
   H plus [extracellular space] + Succinate [extracellular space] <=> H plus [cytosol_0] + Succinate [cytosol_0]
   Note: PROTEIN_ASSOCIATION:(3B05.fsa_assembly.RAST.CDS.3160 or 3B05.fsa_assembly.RAST.CDS.1223)

11. Nitrate reductase Menaquinol 8 periplasm
   2 H plus [cytosol_0] + Menaquinol 8 [cytosol_0] + Nitrate [cytosol_0] => 2 H plus [extracellular space] + H2O [cytosol_0] + Nitrite [cytosol_0] + Menaquinone 8 [cytosol_0]
   Note: PROTEIN_ASSOCIATION:((3B05.fsa_assembly.RAST.CDS.2467 or 3B05.fsa_assembly.RAST.CDS.2466) or 3B05.fsa_assembly.RAST.CDS.2476)

12. TRANS RXNBWI 115572cemaizeexpINOSINE
   H plus [extracellular space] + Inosine [extracellular space] <=> H plus [cytosol_0] + Inosine [cytosol_0]
   Note: PROTEIN_ASSOCIATION:3B05.fsa_assembly.RAST.CDS.2066

13. Nitrate reductase Ubiquinol 8 periplasm
   2 H plus [cytosol_0] + Ubiquinol 8 [cytosol_0] + Nitrate [cytosol_0] => 2 H plus [extracellular space] + H2O [cytosol_0] + Ubiquinone 8 [cytosol_0] + Nitrite [cytosol_0]
   Note: PROTEIN_ASSOCIATION:3B05.fsa_assembly.RAST.CDS.2476

14. Transport of cytidine extracellular
   H plus [extracellular space] + Cytidine [extracellular space] <=> H plus [cytosol_0] + Cytidine [cytosol_0]
   Note: PROTEIN_ASSOCIATION:3B05.fsa_assembly.RAST.CDS.2066

15. L lactate reversible transport via proton symport
   H plus [cytosol_0] + L Lactate [cytosol_0] => H plus [extracellular space] + L Lactate [extracellular space]
   Note: PROTEIN_ASSOCIATION:Unknown

16. calcium transport inout via proton antiporter
   H plus [extracellular space] + Ca2 plus [cytosol_0] <=> H plus [cytosol_0] + Ca2 plus [extracellular space]
   Note: PROTEIN_ASSOCIATION:3B05.fsa_assembly.RAST.CDS.3039

17. phosphate ABC transporter permease protein
   PPi [cytosol_0] + H plus [cytosol_0] => H plus [extracellular space] + PPi [extracellular space]
   Note: PROTEIN_ASSOCIATION:3B05.fsa_assembly.RAST.CDS.696

18. Transport of thymidine extracellular
   H plus [extracellular space] + Thymidine [extracellular space] <=> H plus [cytosol_0] + Thymidine [cytosol_0]
   Note: PROTEIN_ASSOCIATION:3B05.fsa_assembly.RAST.CDS.2066

19. TRANS RXN 3ce
   H plus [extracellular space] + K plus [extracellular space] <=> H plus [cytosol_0] + K plus [cytosol_0]
   Note: PROTEIN_ASSOCIATION:(3B05.fsa_assembly.RAST.CDS.1658 or 3B05.fsa_assembly.RAST.CDS.1659)

20. Transport of deoxyadenosine extracellular
   H plus [extracellular space] + Deoxyadenosine [extracellular space] <=> H plus [cytosol_0] + Deoxyadenosine [cytosol_0]
   Note: PROTEIN_ASSOCIATION:3B05.fsa_assembly.RAST.CDS.2066

21. Uridine permease
   H plus [extracellular space] + Uridine [extracellular space] <=> H plus [cytosol_0] + Uridine [cytosol_0]
   Note: PROTEIN_ASSOCIATION:3B05.fsa_assembly.RAST.CDS.2066

22. TRANS RXNBWI 115637cemaizeexpL ASPARTATE
   H plus [extracellular space] + L Aspartate [extracellular space] <=> H plus [cytosol_0] + L Aspartate [cytosol_0]
   Note: PROTEIN_ASSOCIATION:3B05.fsa_assembly.RAST.CDS.1790

23. TRANS RXN 206ce
   H plus [extracellular space] + XAN [extracellular space] <=> H plus [cytosol_0] + XAN [cytosol_0]
   Note: PROTEIN_ASSOCIATION:3B05.fsa_assembly.RAST.CDS.1736

24. TRANS RXN 199ce
   H plus [extracellular space] + Cytosine [extracellular space] <=> H plus [cytosol_0] + Cytosine [cytosol_0]
   Note: PROTEIN_ASSOCIATION:3B05.fsa_assembly.RAST.CDS.3228

25. acetoacetate transport via proton symport
   H plus [extracellular space] + Acetoacetate [extracellular space] <=> H plus [cytosol_0] + Acetoacetate [cytosol_0]
   Note: PROTEIN_ASSOCIATION:3B05.fsa_assembly.RAST.CDS.3090

26. Butyrate transport via proton symport reversible
   H plus [extracellular space] + Butyrate [extracellular space] <=> H plus [cytosol_0] + Butyrate [cytosol_0]
   Note: PROTEIN_ASSOCIATION:3B05.fsa_assembly.RAST.CDS.3090

27. Inorganic phosphate transporter
   H plus [cytosol_0] + Phosphate [cytosol_0] => H plus [extracellular space] + Phosphate [extracellular space]
   Note: PROTEIN_ASSOCIATION:3B05.fsa_assembly.RAST.CDS.696

28. ZN2t4
   H plus [extracellular space] + K plus [extracellular space] + Zn2 plus [cytosol_0] <=> H plus [cytosol_0] + K plus [cytosol_0] + Zn2 plus [extracellular space]
   Note: PROTEIN_ASSOCIATION:3B05.fsa_assembly.RAST.CDS.1766

29. zinc transport via ABC system
   ATP [cytosol_0] + H2O [cytosol_0] + Zn2 plus [extracellular space] => H plus [cytosol_0] + ADP [cytosol_0] + Phosphate [cytosol_0] + Zn2 plus [cytosol_0]
   Note: PROTEIN_ASSOCIATION:(3B05.fsa_assembly.RAST.CDS.1307 or (3B05.fsa_assembly.RAST.CDS.1309 or 3B05.fsa_assembly.RAST.CDS.2950) or 3B05.fsa_assembly.RAST.CDS.1306)

30. TRANS RXNBWI 115572cemaizeexpGUANOSINE
   H plus [extracellular space] + Guanosine [extracellular space] <=> H plus [cytosol_0] + Guanosine [cytosol_0]
   Note: PROTEIN_ASSOCIATION:3B05.fsa_assembly.RAST.CDS.2066

31. Transport of a ketoglutarate extracellular
   H plus [extracellular space] + 2 Oxoglutarate [extracellular space] <=> H plus [cytosol_0] + 2 Oxoglutarate [cytosol_0]
   Note: PROTEIN_ASSOCIATION:3B05.fsa_assembly.RAST.CDS.2602

32. cadminum transport out via antiport
   H plus [extracellular space] + Cd2 plus [cytosol_0] + K plus [extracellular space] <=> H plus [cytosol_0] + Cd2 plus [extracellular space] + K plus [cytosol_0]
   Note: PROTEIN_ASSOCIATION:3B05.fsa_assembly.RAST.CDS.1766

33. ethanolamine transport inout via proton symport
   H plus [extracellular space] + Aminoethanol [extracellular space] <=> H plus [cytosol_0] + Aminoethanol [cytosol_0]
   Note: PROTEIN_ASSOCIATION:3B05.fsa_assembly.RAST.CDS.1099

34. TRANS RXNBWI 115637cemaizeexpGLT
   H plus [extracellular space] + L Glutamate [extracellular space] <=> H plus [cytosol_0] + L Glutamate [cytosol_0]
   Note: PROTEIN_ASSOCIATION:3B05.fsa_assembly.RAST.CDS.1790

35. Na plus glutamate symport
   Na plus [extracellular space] + L Glutamate [extracellular space] <=> L Glutamate [cytosol_0] + Na plus [cytosol_0]
   Note: PROTEIN_ASSOCIATION:3B05.fsa_assembly.RAST.CDS.1790

36. Na plus Proline L symporter
   L Proline [extracellular space] + Na plus [extracellular space] <=> L Proline [cytosol_0] + Na plus [cytosol_0]
   Note: PROTEIN_ASSOCIATION:3B05.fsa_assembly.RAST.CDS.601

37. TRANS RXNBWI 115637cemaizeexpPRO
   H plus [extracellular space] + L Proline [extracellular space] <=> H plus [cytosol_0] + L Proline [cytosol_0]
   Note: PROTEIN_ASSOCIATION:Unknown

38. sulfate transport in via proton symport
   H plus [extracellular space] + Sulfate [extracellular space] <=> H plus [cytosol_0] + Sulfate [cytosol_0]
   Note: PROTEIN_ASSOCIATION:(3B05.fsa_assembly.RAST.CDS.2739 or 3B05.fsa_assembly.RAST.CDS.1064 or 3B05.fsa_assembly.RAST.CDS.2011)

39. TRANS RXN 99cp
   H plus [extracellular space] + Choline [extracellular space] <=> H plus [cytosol_0] + Choline [cytosol_0]
   Note: PROTEIN_ASSOCIATION:(3B05.fsa_assembly.RAST.CDS.2742 or 3B05.fsa_assembly.RAST.CDS.1247)

40. Uracil permease
   H plus [extracellular space] + Uracil [extracellular space] <=> H plus [cytosol_0] + Uracil [cytosol_0]
   Note: PROTEIN_ASSOCIATION:(3B05.fsa_assembly.RAST.CDS.3194 or 3B05.fsa_assembly.RAST.CDS.1736 or 3B05.fsa_assembly.RAST.CDS.3194)

41. Maltose permease MAL31
   H plus [extracellular space] + L Malate [extracellular space] <=> H plus [cytosol_0] + L Malate [cytosol_0]
   Note: PROTEIN_ASSOCIATION:3B05.fsa_assembly.RAST.CDS.2602

42. L lysine transport out via proton antiport reversible
   H plus [extracellular space] + L Lysine [cytosol_0] <=> H plus [cytosol_0] + L Lysine [extracellular space]
   Note: PROTEIN_ASSOCIATION:(3B05.fsa_assembly.RAST.CDS.3127 or 3B05.fsa_assembly.RAST.CDS.2102)

43. ATP phosphohydrolase polar amino acid importing
   ATP [cytosol_0] + H2O [cytosol_0] + L Lysine [extracellular space] => H plus [cytosol_0] + ADP [cytosol_0] + Phosphate [cytosol_0] + L Lysine [cytosol_0]
   Note: PROTEIN_ASSOCIATION:3B05.fsa_assembly.RAST.CDS.1381

44. TRANS RXN 198ce
   H plus [extracellular space] + Adenine [extracellular space] <=> H plus [cytosol_0] + Adenine [cytosol_0]
   Note: PROTEIN_ASSOCIATION:3B05.fsa_assembly.RAST.CDS.2066

45. Li plus proton antiport
   2 H plus [extracellular space] + Li plus [cytosol_0] <=> 2 H plus [cytosol_0] + Li plus [extracellular space]
   Note: PROTEIN_ASSOCIATION:3B05.fsa_assembly.RAST.CDS.2377

46. TRANS RXNBWI 115637cemaizeexpGLY
   H plus [extracellular space] + Glycine [extracellular space] <=> H plus [cytosol_0] + Glycine [cytosol_0]
   Note: PROTEIN_ASSOCIATION:Unknown

47. Biotin uptake
   H plus [extracellular space] + BIOT [extracellular space] <=> H plus [cytosol_0] + BIOT [cytosol_0]
   Note: PROTEIN_ASSOCIATION:Unknown

48. TRANS RXNBWI 115637cemaizeexpILE
   H plus [extracellular space] + L Isoleucine [extracellular space] <=> H plus [cytosol_0] + L Isoleucine [cytosol_0]
   Note: PROTEIN_ASSOCIATION:Unknown

49. folate transport via proton simport
   H plus [extracellular space] + Folate [extracellular space] <=> H plus [cytosol_0] + Folate [cytosol_0]
   Note: PROTEIN_ASSOCIATION:Unknown

50. S adenosylmethionine permease SAM3
   H plus [extracellular space] + S Adenosyl L methionine [extracellular space] <=> H plus [cytosol_0] + S Adenosyl L methionine [cytosol_0]
   Note: PROTEIN_ASSOCIATION:Unknown

51. spermidine transport in via proton antiport
   H plus [extracellular space] + Spermidine [cytosol_0] <=> H plus [cytosol_0] + Spermidine [extracellular space]
   Note: PROTEIN_ASSOCIATION:Unknown

52. TRANS RXNBWI 115637cemaizeexpGLN
   H plus [extracellular space] + L Glutamine [extracellular space] <=> H plus [cytosol_0] + L Glutamine [cytosol_0]
   Note: PROTEIN_ASSOCIATION:Unknown

53. TRANS RXNBWI 115637cemaizeexpVAL
   H plus [extracellular space] + L Valine [extracellular space] <=> H plus [cytosol_0] + L Valine [cytosol_0]
   Note: PROTEIN_ASSOCIATION:Unknown

54. TRANS RXNBWI 115637cemaizeexpMET
   H plus [extracellular space] + L Methionine [extracellular space] <=> H plus [cytosol_0] + L Methionine [cytosol_0]
   Note: PROTEIN_ASSOCIATION:Unknown

55. TRANS RXNBWI 115637cemaizeexpL ALPHA ALANINE
   H plus [extracellular space] + L Alanine [extracellular space] <=> H plus [cytosol_0] + L Alanine [cytosol_0]
   Note: PROTEIN_ASSOCIATION:Unknown

56. riboflavin transport in via proton symport
   H plus [extracellular space] + Riboflavin [extracellular space] <=> H plus [cytosol_0] + Riboflavin [cytosol_0]
   Note: PROTEIN_ASSOCIATION:Unknown

57. Pantothenate reversible transport via proton symport
   H plus [extracellular space] + PAN [extracellular space] <=> H plus [cytosol_0] + PAN [cytosol_0]
   Note: PROTEIN_ASSOCIATION:Unknown

58. TRANS RXNBWI 115637cemaizeexpSER
   H plus [extracellular space] + L Serine [extracellular space] <=> H plus [cytosol_0] + L Serine [cytosol_0]
   Note: PROTEIN_ASSOCIATION:Unknown

59. TRANS RXNBWI 115637cemaizeexpTHR
   H plus [extracellular space] + L Threonine [extracellular space] <=> H plus [cytosol_0] + L Threonine [cytosol_0]
   Note: PROTEIN_ASSOCIATION:Unknown

60. TRANS RXNBWI 115637cemaizeexpCYS
   H plus [extracellular space] + L Cysteine [extracellular space] <=> H plus [cytosol_0] + L Cysteine [cytosol_0]
   Note: PROTEIN_ASSOCIATION:Unknown

61. Transport of putrescine extracellular
   H plus [extracellular space] + Putrescine [extracellular space] <=> H plus [cytosol_0] + Putrescine [cytosol_0]
   Note: PROTEIN_ASSOCIATION:Unknown

62. TRANS RXNBWI 115637cemaizeexpARG
   H plus [extracellular space] + L Arginine [extracellular space] <=> H plus [cytosol_0] + L Arginine [cytosol_0]
   Note: PROTEIN_ASSOCIATION:Unknown

63. arginineornithine antiporter periplasm
   Ornithine [cytosol_0] + L Arginine [extracellular space] <=> Ornithine [extracellular space] + L Arginine [cytosol_0]
   Note: PROTEIN_ASSOCIATION:3B05.fsa_assembly.RAST.CDS.454

64. ornithine transport via ABC system
   ATP [cytosol_0] + H2O [cytosol_0] + Ornithine [extracellular space] => H plus [cytosol_0] + ADP [cytosol_0] + Phosphate [cytosol_0] + Ornithine [cytosol_0]
   Note: PROTEIN_ASSOCIATION:3B05.fsa_assembly.RAST.CDS.1381

65. TRANS RXNBWI 115637cemaizeexpTYR
   H plus [extracellular space] + L Tyrosine [extracellular space] <=> H plus [cytosol_0] + L Tyrosine [cytosol_0]
   Note: PROTEIN_ASSOCIATION:Unknown

66. Thiamine transporter
   H plus [extracellular space] + Thiamin [extracellular space] <=> H plus [cytosol_0] + Thiamin [cytosol_0]
   Note: PROTEIN_ASSOCIATION:Unknown

67. TRANS RXNBWI 115637cemaizeexpTRP
   H plus [extracellular space] + L Tryptophan [extracellular space] <=> H plus [cytosol_0] + L Tryptophan [cytosol_0]
   Note: PROTEIN_ASSOCIATION:Unknown

68. TRANS RXNBWI 115637cemaizeexpASN
   H plus [extracellular space] + L Asparagine [extracellular space] <=> H plus [cytosol_0] + L Asparagine [cytosol_0]
   Note: PROTEIN_ASSOCIATION:Unknown

69. TRANS RXNBWI 115637cemaizeexpLEU
   H plus [extracellular space] + L Leucine [extracellular space] <=> H plus [cytosol_0] + L Leucine [cytosol_0]
   Note: PROTEIN_ASSOCIATION:Unknown

70. TRANS RXNBWI 115637cemaizeexpPHE
   H plus [extracellular space] + L Phenylalanine [extracellular space] <=> H plus [cytosol_0] + L Phenylalanine [cytosol_0]
   Note: PROTEIN_ASSOCIATION:Unknown

71. TRANS RXNBWI 115637cemaizeexpHIS
   H plus [extracellular space] + L Histidine [extracellular space] <=> H plus [cytosol_0] + L Histidine [cytosol_0]
   Note: PROTEIN_ASSOCIATION:Unknown

72. TRANS RXN 117cp
   Na plus [extracellular space] + PAN [extracellular space] <=> Na plus [cytosol_0] + PAN [cytosol_0]
   Note: PROTEIN_ASSOCIATION:3B05.fsa_assembly.RAST.CDS.2851

73. transport of malonate extraorganism cytosolsecondary symport
   Na plus [extracellular space] + Malonate [extracellular space] <=> Na plus [cytosol_0] + Malonate [cytosol_0]
   Note: PROTEIN_ASSOCIATION:(3B05.fsa_assembly.RAST.CDS.2034 and 3B05.fsa_assembly.RAST.CDS.2035)

74. Na plus malate symporter
   Na plus [extracellular space] + L Malate [extracellular space] <=> L Malate [cytosol_0] + Na plus [cytosol_0]
   Note: PROTEIN_ASSOCIATION:3B05.fsa_assembly.RAST.CDS.2602

75. spermidine transport via ABC system
   ATP [cytosol_0] + H2O [cytosol_0] + Spermidine [extracellular space] => H plus [cytosol_0] + ADP [cytosol_0] + Phosphate [cytosol_0] + Spermidine [cytosol_0]
   Note: PROTEIN_ASSOCIATION:((3B05.fsa_assembly.RAST.CDS.242 and (3B05.fsa_assembly.RAST.CDS.439 or 3B05.fsa_assembly.RAST.CDS.517) and (3B05.fsa_assembly.RAST.CDS.519 or 3B05.fsa_assembly.RAST.CDS.441) and (3B05.fsa_assembly.RAST.CDS.440 or 3B05.fsa_assembly.RAST.CDS.518)) or (3B05.fsa_assembly.RAST.CDS.1170 or 3B05.fsa_assembly.RAST.CDS.239))

76. TRANS RXN 187ce
   K plus [cytosol_0] => K plus [extracellular space]
   Note: PROTEIN_ASSOCIATION:3B05.fsa_assembly.RAST.CDS.1635

77. arsenite proton antiport
   H plus [extracellular space] + Arsenite [cytosol_0] => H plus [cytosol_0] + Arsenite [extracellular space]
   Note: PROTEIN_ASSOCIATION:3B05.fsa_assembly.RAST.CDS.1528

78. arsenite transp or ter via unip or t
   Arsenite [cytosol_0] <=> Arsenite [extracellular space]
   Note: PROTEIN_ASSOCIATION:3B05.fsa_assembly.RAST.CDS.2793

79. manganese transport in via proton symport
   H plus [extracellular space] + Mn2 plus [extracellular space] => H plus [cytosol_0] + Mn2 plus [cytosol_0]
   Note: PROTEIN_ASSOCIATION:Unknown

80. D glucose transport via PEP Pyr PTS
   Phosphoenolpyruvate [cytosol_0] + D Glucose [extracellular space] => Pyruvate [cytosol_0] + D glucose 6 phosphate [cytosol_0]
   Note: PROTEIN_ASSOCIATION:3B05.fsa_assembly.RAST.CDS.2882

81. salicin transport via PEP Pyr PTS
   Phosphoenolpyruvate [cytosol_0] + Salicin [extracellular space] <=> Pyruvate [cytosol_0] + Salicin 6P [cytosol_0]
   Note: PROTEIN_ASSOCIATION:3B05.fsa_assembly.RAST.CDS.2882

82. D glucosamine transport via PEP Pyr PTS
   Phosphoenolpyruvate [cytosol_0] + GLUM [extracellular space] <=> Pyruvate [cytosol_0] + D Glucosamine phosphate [cytosol_0]
   Note: PROTEIN_ASSOCIATION:3B05.fsa_assembly.RAST.CDS.2882

83. D fructose transport via PEP Pyr PTS
   Phosphoenolpyruvate [cytosol_0] + D Fructose [extracellular space] <=> Pyruvate [cytosol_0] + D fructose 1 phosphate [cytosol_0]
   Note: PROTEIN_ASSOCIATION:3B05.fsa_assembly.RAST.CDS.2882

84. mannitol transport via PEP Pyr PTS
   Phosphoenolpyruvate [cytosol_0] + D Mannitol [extracellular space] <=> Pyruvate [cytosol_0] + D mannitol 1 phosphate [cytosol_0]
   Note: PROTEIN_ASSOCIATION:3B05.fsa_assembly.RAST.CDS.2882

85. maltose transport via PEP Pyr PTS
   Phosphoenolpyruvate [cytosol_0] + Maltose [extracellular space] <=> Pyruvate [cytosol_0] + maltose 6 phosphate [cytosol_0]
   Note: PROTEIN_ASSOCIATION:3B05.fsa_assembly.RAST.CDS.2882

86. sucrose transport via PEP Pyr PTS
   Phosphoenolpyruvate [cytosol_0] + Sucrose [extracellular space] <=> Pyruvate [cytosol_0] + 6 Phosphosucrose [cytosol_0]
   Note: PROTEIN_ASSOCIATION:3B05.fsa_assembly.RAST.CDS.2882

87. Galactitol transport via PEP Pyr PTS
   Phosphoenolpyruvate [cytosol_0] + Dulcose [extracellular space] <=> Pyruvate [cytosol_0] + Galactitol 1 phosphate [cytosol_0]
   Note: PROTEIN_ASSOCIATION:3B05.fsa_assembly.RAST.CDS.2882

88. N Acetyl D glucosamine transport via PEP Pyr PTS
   Phosphoenolpyruvate [cytosol_0] + N Acetyl D glucosamine [extracellular space] <=> Pyruvate [cytosol_0] + N Acetyl D glucosamine 6 phosphate [cytosol_0]
   Note: PROTEIN_ASSOCIATION:3B05.fsa_assembly.RAST.CDS.2882

89. arbutin transport via PEP Pyr PTS
   Phosphoenolpyruvate [cytosol_0] + Ursin [extracellular space] <=> Pyruvate [cytosol_0] + Arbutin 6P [cytosol_0]
   Note: PROTEIN_ASSOCIATION:3B05.fsa_assembly.RAST.CDS.2882

90. D sorbitol transport via PEP Pyr PTS periplasm
   Phosphoenolpyruvate [cytosol_0] + Sorbitol [extracellular space] <=> Pyruvate [cytosol_0] + Sorbitol 6 phosphate [cytosol_0]
   Note: PROTEIN_ASSOCIATION:3B05.fsa_assembly.RAST.CDS.2882

91. D mannose transport via PEP Pyr PTS
   Phosphoenolpyruvate [cytosol_0] + D Mannose [extracellular space] <=> Pyruvate [cytosol_0] + D mannose 6 phosphate [cytosol_0]
   Note: PROTEIN_ASSOCIATION:3B05.fsa_assembly.RAST.CDS.2882

92. trehalose transport via PEP Pyr PTS
   Phosphoenolpyruvate [cytosol_0] + TRHL [extracellular space] <=> Pyruvate [cytosol_0] + Trehalose 6 phosphate [cytosol_0]
   Note: PROTEIN_ASSOCIATION:3B05.fsa_assembly.RAST.CDS.2882

93. TRANS RXNAVI 26568ce
   O2 [extracellular space] => O2 [cytosol_0]
   Note: PROTEIN_ASSOCIATION:Unknown

94. CO2 transporter via diffusion
   CO2 [extracellular space] <=> CO2 [cytosol_0]
   Note: PROTEIN_ASSOCIATION:Unknown

95. Lead Pb plus 2 ABC transporter
   ATP [cytosol_0] + H2O [cytosol_0] + Pb [cytosol_0] => H plus [cytosol_0] + ADP [cytosol_0] + Phosphate [cytosol_0] + Pb [extracellular space]
   Note: PROTEIN_ASSOCIATION:3B05.fsa_assembly.RAST.CDS.1568

96. D xylose transport via ABC system
   ATP [cytosol_0] + H2O [cytosol_0] + Xylose [extracellular space] => H plus [cytosol_0] + ADP [cytosol_0] + Phosphate [cytosol_0] + Xylose [cytosol_0]
   Note: PROTEIN_ASSOCIATION:(3B05.fsa_assembly.RAST.CDS.2018 or 3B05.fsa_assembly.RAST.CDS.2017 or 3B05.fsa_assembly.RAST.CDS.2016)

97. Cadmium translocating P type ATPase
   ATP [cytosol_0] + H2O [cytosol_0] + Cd2 plus [cytosol_0] => H plus [cytosol_0] + ADP [cytosol_0] + Phosphate [cytosol_0] + Cd2 plus [extracellular space]
   Note: PROTEIN_ASSOCIATION:3B05.fsa_assembly.RAST.CDS.1568

98. ABC 5 RXNcp
   ATP [cytosol_0] + H2O [cytosol_0] + Cbl [extracellular space] => H plus [cytosol_0] + ADP [cytosol_0] + Phosphate [cytosol_0] + Cbl [cytosol_0]
   Note: PROTEIN_ASSOCIATION:(3B05.fsa_assembly.RAST.CDS.2137 or 3B05.fsa_assembly.RAST.CDS.3024)

99. Glucose dehydrogenase ubiquinone 8 as acceptor periplasm
   H2O [cytosol_0] + D Glucose [cytosol_0] + Ubiquinone 8 [extracellular space] => H plus [cytosol_0] + GLCN [cytosol_0] + Ubiquinol 8 [extracellular space]
   Note: PROTEIN_ASSOCIATION:3B05.fsa_assembly.RAST.CDS.819

100. Urea ABC transport
   ATP [cytosol_0] + H2O [cytosol_0] + Urea [extracellular space] => H plus [cytosol_0] + ADP [cytosol_0] + Phosphate [cytosol_0] + Urea [cytosol_0]
   Note: PROTEIN_ASSOCIATION:((3B05.fsa_assembly.RAST.CDS.2817 or 3B05.fsa_assembly.RAST.CDS.566) or (3B05.fsa_assembly.RAST.CDS.2818 or 3B05.fsa_assembly.RAST.CDS.565) or (3B05.fsa_assembly.RAST.CDS.2815 or 3B05.fsa_assembly.RAST.CDS.568) or (3B05.fsa_assembly.RAST.CDS.2816 or 3B05.fsa_assembly.RAST.CDS.567) or (3B05.fsa_assembly.RAST.CDS.2814 or 3B05.fsa_assembly.RAST.CDS.569))

101. nonpolar amino acid transporting ATPase
   ATP [cytosol_0] + H2O [cytosol_0] + L Leucine [extracellular space] => H plus [cytosol_0] + ADP [cytosol_0] + Phosphate [cytosol_0] + L Leucine [cytosol_0]
   Note: PROTEIN_ASSOCIATION:(3B05.fsa_assembly.RAST.CDS.1816 or 3B05.fsa_assembly.RAST.CDS.869 or 3B05.fsa_assembly.RAST.CDS.866 or 3B05.fsa_assembly.RAST.CDS.868 or (3B05.fsa_assembly.RAST.CDS.1815 or 3B05.fsa_assembly.RAST.CDS.867) or 3B05.fsa_assembly.RAST.CDS.870)

102. oligopeptide transporting ATPase
   ATP [cytosol_0] + H2O [cytosol_0] + Cys Gly [extracellular space] => H plus [cytosol_0] + ADP [cytosol_0] + Phosphate [cytosol_0] + Cys Gly [cytosol_0]
   Note: PROTEIN_ASSOCIATION:(3B05.fsa_assembly.RAST.CDS.3006 or 3B05.fsa_assembly.RAST.CDS.3008 or 3B05.fsa_assembly.RAST.CDS.3010)

103. transport of r 3 hydroxybutanoate extraorganism cytosolpassive
   R 3 Hydroxybutanoate [extracellular space] <=> R 3 Hydroxybutanoate [cytosol_0]
   Note: PROTEIN_ASSOCIATION:3B05.fsa_assembly.RAST.CDS.3104

104. TRANS RXN 173ce
   NH3 [extracellular space] <=> NH3 [cytosol_0]
   Note: PROTEIN_ASSOCIATION:(3B05.fsa_assembly.RAST.CDS.2531 or 3B05.fsa_assembly.RAST.CDS.1432)

105. nickel transport via ABC system
   ATP [cytosol_0] + H2O [cytosol_0] + Ni2 plus [extracellular space] => H plus [cytosol_0] + ADP [cytosol_0] + Phosphate [cytosol_0] + Ni2 plus [cytosol_0]
   Note: PROTEIN_ASSOCIATION:(3B05.fsa_assembly.RAST.CDS.3009 or (3B05.fsa_assembly.RAST.CDS.1269 or 3B05.fsa_assembly.RAST.CDS.3007))

106. ATP phosphohydrolase polar amino acid importing
   ATP [cytosol_0] + H2O [cytosol_0] + L Histidine [extracellular space] => H plus [cytosol_0] + ADP [cytosol_0] + Phosphate [cytosol_0] + L Histidine [cytosol_0]
   Note: PROTEIN_ASSOCIATION:3B05.fsa_assembly.RAST.CDS.1381

107. ATP phosphohydrolase taurine importing
   ATP [cytosol_0] + H2O [cytosol_0] + Taurine [extracellular space] => H plus [cytosol_0] + ADP [cytosol_0] + Phosphate [cytosol_0] + Taurine [cytosol_0]
   Note: PROTEIN_ASSOCIATION:(3B05.fsa_assembly.RAST.CDS.1761 or 3B05.fsa_assembly.RAST.CDS.1762 or 3B05.fsa_assembly.RAST.CDS.1763)

108. putrescine transport via ABC system
   ATP [cytosol_0] + H2O [cytosol_0] + Putrescine [extracellular space] => H plus [cytosol_0] + ADP [cytosol_0] + Phosphate [cytosol_0] + Putrescine [cytosol_0]
   Note: PROTEIN_ASSOCIATION:(((3B05.fsa_assembly.RAST.CDS.518 or 3B05.fsa_assembly.RAST.CDS.440) and 3B05.fsa_assembly.RAST.CDS.242 and (3B05.fsa_assembly.RAST.CDS.441 or 3B05.fsa_assembly.RAST.CDS.519) and (3B05.fsa_assembly.RAST.CDS.517 or 3B05.fsa_assembly.RAST.CDS.439)) or (3B05.fsa_assembly.RAST.CDS.1170 or 3B05.fsa_assembly.RAST.CDS.239) or (3B05.fsa_assembly.RAST.CDS.520 or 3B05.fsa_assembly.RAST.CDS.442))

109. ATP phosphohydrolase disaccharide importing
   ATP [cytosol_0] + H2O [cytosol_0] + Amylotriose [extracellular space] => H plus [cytosol_0] + ADP [cytosol_0] + Phosphate [cytosol_0] + Amylotriose [cytosol_0]
   Note: PROTEIN_ASSOCIATION:3B05.fsa_assembly.RAST.CDS.245

110. Heme transport via ABC system
   ATP [cytosol_0] + H2O [cytosol_0] + Heme [extracellular space] => H plus [cytosol_0] + ADP [cytosol_0] + Phosphate [cytosol_0] + Heme [cytosol_0]
   Note: PROTEIN_ASSOCIATION:(3B05.fsa_assembly.RAST.CDS.355 or 3B05.fsa_assembly.RAST.CDS.357 or 3B05.fsa_assembly.RAST.CDS.354 or 3B05.fsa_assembly.RAST.CDS.356)

111. TRANS RXNAVI 26732cebrachyexpCPD 3609
   ATP [cytosol_0] + H2O [cytosol_0] + Maltose [extracellular space] => H plus [cytosol_0] + ADP [cytosol_0] + Phosphate [cytosol_0] + Maltose [cytosol_0]
   Note: PROTEIN_ASSOCIATION:(3B05.fsa_assembly.RAST.CDS.245 or (3B05.fsa_assembly.RAST.CDS.240 or 3B05.fsa_assembly.RAST.CDS.1205 or 3B05.fsa_assembly.RAST.CDS.1169) or (3B05.fsa_assembly.RAST.CDS.1168 or 3B05.fsa_assembly.RAST.CDS.2723 or 3B05.fsa_assembly.RAST.CDS.1204))

112. Arsenate transporter
   Arsenate [cytosol_0] => Arsenate [extracellular space]
   Note: PROTEIN_ASSOCIATION:3B05.fsa_assembly.RAST.CDS.2793

113. Glycine betaine transport via ABC system
   ATP [cytosol_0] + H2O [cytosol_0] + BET [extracellular space] => H plus [cytosol_0] + ADP [cytosol_0] + Phosphate [cytosol_0] + BET [cytosol_0]
   Note: PROTEIN_ASSOCIATION:(3B05.fsa_assembly.RAST.CDS.3242 or 3B05.fsa_assembly.RAST.CDS.3243 or 3B05.fsa_assembly.RAST.CDS.3244)

114. sulfate transporting ATPase
   ATP [cytosol_0] + H2O [cytosol_0] + Sulfate [extracellular space] => H plus [cytosol_0] + ADP [cytosol_0] + Phosphate [cytosol_0] + Sulfate [cytosol_0]
   Note: PROTEIN_ASSOCIATION:3B05.fsa_assembly.RAST.CDS.1848

115. ATP phosphohydrolase ferric ion transporting
   ATP [cytosol_0] + H2O [cytosol_0] + fe3 [extracellular space] => H plus [cytosol_0] + ADP [cytosol_0] + Phosphate [cytosol_0] + fe3 [cytosol_0]
   Note: PROTEIN_ASSOCIATION:Unknown

116. nonpolar amino acid transporting ATPase
   ATP [cytosol_0] + H2O [cytosol_0] + L Proline [extracellular space] => H plus [cytosol_0] + ADP [cytosol_0] + Phosphate [cytosol_0] + L Proline [cytosol_0]
   Note: PROTEIN_ASSOCIATION:(3B05.fsa_assembly.RAST.CDS.3242 or 3B05.fsa_assembly.RAST.CDS.3243 or 3B05.fsa_assembly.RAST.CDS.3244)

117. cobalt Co plus 2 transport via diffusion extracellular to periplasm
   Co2 plus [cytosol_0] <=> Co2 plus [extracellular space]
   Note: PROTEIN_ASSOCIATION:3B05.fsa_assembly.RAST.CDS.823

118. chloride Cl 1 transport via diffusion extracellular to periplasm
   Cl [cytosol_0] <=> Cl [extracellular space]
   Note: PROTEIN_ASSOCIATION:(3B05.fsa_assembly.RAST.CDS.1466 or 3B05.fsa_assembly.RAST.CDS.1466)

119. Mercury Hg plus 2 ABC transporter periplasm
   ATP [cytosol_0] + H2O [cytosol_0] + Hg2 plus [cytosol_0] => H plus [cytosol_0] + ADP [cytosol_0] + Phosphate [cytosol_0] + Hg2 plus [extracellular space]
   Note: PROTEIN_ASSOCIATION:3B05.fsa_assembly.RAST.CDS.1568

120. ATP phosphohydrolase polar amino acid importing
   ATP [cytosol_0] + H2O [cytosol_0] + L Arginine [extracellular space] => H plus [cytosol_0] + ADP [cytosol_0] + Phosphate [cytosol_0] + L Arginine [cytosol_0]
   Note: PROTEIN_ASSOCIATION:3B05.fsa_assembly.RAST.CDS.1384

121. maltohexaose transport via ABC system periplasm
   ATP [cytosol_0] + H2O [cytosol_0] + Maltohexaose [extracellular space] => H plus [cytosol_0] + ADP [cytosol_0] + Phosphate [cytosol_0] + Maltohexaose [cytosol_0]
   Note: PROTEIN_ASSOCIATION:3B05.fsa_assembly.RAST.CDS.245

122. nonpolar amino acid transporting ATPase
   ATP [cytosol_0] + H2O [cytosol_0] + L Isoleucine [extracellular space] => H plus [cytosol_0] + ADP [cytosol_0] + Phosphate [cytosol_0] + L Isoleucine [cytosol_0]
   Note: PROTEIN_ASSOCIATION:(3B05.fsa_assembly.RAST.CDS.869 or 3B05.fsa_assembly.RAST.CDS.866 or 3B05.fsa_assembly.RAST.CDS.868 or (3B05.fsa_assembly.RAST.CDS.1815 or 3B05.fsa_assembly.RAST.CDS.867) or 3B05.fsa_assembly.RAST.CDS.870)

123. Vitamin ABC transport
   ATP [cytosol_0] + H2O [cytosol_0] + Vitamin B12 [extracellular space] => H plus [cytosol_0] + ADP [cytosol_0] + Phosphate [cytosol_0] + Vitamin B12 [cytosol_0]
   Note: PROTEIN_ASSOCIATION:3B05.fsa_assembly.RAST.CDS.3024

124. ATP phosphohydrolase polar amino acid importing
   ATP [cytosol_0] + H2O [cytosol_0] + L Glutamine [extracellular space] => H plus [cytosol_0] + ADP [cytosol_0] + Phosphate [cytosol_0] + L Glutamine [cytosol_0]
   Note: PROTEIN_ASSOCIATION:3B05.fsa_assembly.RAST.CDS.2747

125. nonpolar amino acid transporting ATPase
   ATP [cytosol_0] + H2O [cytosol_0] + L Valine [extracellular space] => H plus [cytosol_0] + ADP [cytosol_0] + Phosphate [cytosol_0] + L Valine [cytosol_0]
   Note: PROTEIN_ASSOCIATION:(3B05.fsa_assembly.RAST.CDS.869 or 3B05.fsa_assembly.RAST.CDS.866 or 3B05.fsa_assembly.RAST.CDS.868 or (3B05.fsa_assembly.RAST.CDS.867 or 3B05.fsa_assembly.RAST.CDS.1815) or 3B05.fsa_assembly.RAST.CDS.870)

126. Methanol diffusion
   Methanol [extracellular space] <=> Methanol [cytosol_0]
   Note: PROTEIN_ASSOCIATION:Unknown

127. thiamine transport via ABC system
   ATP [cytosol_0] + H2O [cytosol_0] + Thiamin [extracellular space] => H plus [cytosol_0] + ADP [cytosol_0] + Phosphate [cytosol_0] + Thiamin [cytosol_0]
   Note: PROTEIN_ASSOCIATION:(3B05.fsa_assembly.RAST.CDS.1076 and 3B05.fsa_assembly.RAST.CDS.1078 and 3B05.fsa_assembly.RAST.CDS.1077)

128. tungstate transport via ABC system periplasm
   ATP [cytosol_0] + H2O [cytosol_0] + tungstate [extracellular space] => H plus [cytosol_0] + ADP [cytosol_0] + Phosphate [cytosol_0] + tungstate [cytosol_0]
   Note: PROTEIN_ASSOCIATION:(3B05.fsa_assembly.RAST.CDS.3383 or 3B05.fsa_assembly.RAST.CDS.3382)

129. TRANS RXNAVI 26732cebrachyexpGLYCEROL
   ATP [cytosol_0] + H2O [cytosol_0] + Glycerol [extracellular space] => H plus [cytosol_0] + ADP [cytosol_0] + Phosphate [cytosol_0] + Glycerol [cytosol_0]
   Note: PROTEIN_ASSOCIATION:(3B05.fsa_assembly.RAST.CDS.2574 or 3B05.fsa_assembly.RAST.CDS.2577 or 3B05.fsa_assembly.RAST.CDS.2576 or 3B05.fsa_assembly.RAST.CDS.2571 or 3B05.fsa_assembly.RAST.CDS.2575)

130. Adenosylcobalamin transport via ABC system periplasm
   ATP [cytosol_0] + H2O [cytosol_0] + Calomide [extracellular space] => H plus [cytosol_0] + ADP [cytosol_0] + Phosphate [cytosol_0] + Calomide [cytosol_0]
   Note: PROTEIN_ASSOCIATION:3B05.fsa_assembly.RAST.CDS.3024

131. D alanyl D alanine DalaDala transport via ABC system periplasm
   ATP [cytosol_0] + H2O [cytosol_0] + Ala [extracellular space] => H plus [cytosol_0] + ADP [cytosol_0] + Phosphate [cytosol_0] + Ala [cytosol_0]
   Note: PROTEIN_ASSOCIATION:(3B05.fsa_assembly.RAST.CDS.3006 or 3B05.fsa_assembly.RAST.CDS.3008 or 3B05.fsa_assembly.RAST.CDS.3010)

132. Nicotinate transport Plasma membrane
   Niacin [extracellular space] <=> Niacin [cytosol_0]
   Note: PROTEIN_ASSOCIATION:Unknown

133. Pyridoxal transport
   Pyridoxal [extracellular space] <=> Pyridoxal [cytosol_0]
   Note: PROTEIN_ASSOCIATION:Unknown

134. 1 2 diacylglycerol transport via flipping periplasm to cytoplasm n C18 0
   1 2 Diacyl sn glycerol dioctadecanoyl [extracellular space] => 1 2 Diacyl sn glycerol dioctadecanoyl [cytosol_0]
   Note: PROTEIN_ASSOCIATION:Unknown

135. TRANS RXNBWI 115401cemaizeexpOH
   H2O [extracellular space] <=> H2O [cytosol_0]
   Note: PROTEIN_ASSOCIATION:B2R09.fsa_assembly.RAST.CDS.2110

136. phosphate transporting ATPase
   ATP [cytosol_0] + H2O [cytosol_0] + Phosphate [extracellular space] => H plus [cytosol_0] + ADP [cytosol_0] + 2 Phosphate [cytosol_0]
   Note: PROTEIN_ASSOCIATION:(B2R09.fsa_assembly.RAST.CDS.3351 or B2R09.fsa_assembly.RAST.CDS.3350 or B2R09.fsa_assembly.RAST.CDS.3348 or B2R09.fsa_assembly.RAST.CDS.924 or B2R09.fsa_assembly.RAST.CDS.3349)

137. hydrogenase ubiquinone 8 2 protons periplasm
   2 H plus [cytosol_0] + H2 [cytosol_0] + Ubiquinone 8 [cytosol_0] => 2 H plus [extracellular space] + Ubiquinol 8 [cytosol_0]
   Note: PROTEIN_ASSOCIATION:B2R09.fsa_assembly.RAST.CDS.703

138. Transport of dicarboxylates extracellular
   H plus [extracellular space] + Fumarate [extracellular space] => H plus [cytosol_0] + Fumarate [cytosol_0]
   Note: PROTEIN_ASSOCIATION:(B2R09.fsa_assembly.RAST.CDS.723 or B2R09.fsa_assembly.RAST.CDS.2242 or B2R09.fsa_assembly.RAST.CDS.2803 or B2R09.fsa_assembly.RAST.CDS.2746 or B2R09.fsa_assembly.RAST.CDS.1490 or B2R09.fsa_assembly.RAST.CDS.529 or B2R09.fsa_assembly.RAST.CDS.576 or B2R09.fsa_assembly.RAST.CDS.1620 or B2R09.fsa_assembly.RAST.CDS.941 or B2R09.fsa_assembly.RAST.CDS.3411 or B2R09.fsa_assembly.RAST.CDS.664 or B2R09.fsa_assembly.RAST.CDS.2388 or B2R09.fsa_assembly.RAST.CDS.1109 or B2R09.fsa_assembly.RAST.CDS.350 or B2R09.fsa_assembly.RAST.CDS.693)

139. formate dehydrogenase quinone 8 2 protons
   3 H plus [cytosol_0] + Ubiquinone 8 [cytosol_0] + Formate [cytosol_0] => 2 H plus [extracellular space] + CO2 [cytosol_0] + Ubiquinol 8 [cytosol_0]
   Note: PROTEIN_ASSOCIATION:B2R09.fsa_assembly.RAST.CDS.751

140. NADP transhydrogenase periplasm
   NADH [cytosol_0] + 2 H plus [extracellular space] + NADP [cytosol_0] => 2 H plus [cytosol_0] + NAD [cytosol_0] + NADPH [cytosol_0]
   Note: PROTEIN_ASSOCIATION:(B2R09.fsa_assembly.RAST.CDS.2960 or B2R09.fsa_assembly.RAST.CDS.2036 or B2R09.fsa_assembly.RAST.CDS.2959 or B2R09.fsa_assembly.RAST.CDS.2959)

141. NADH dehydrogenase ubiquinone 8 35 protons
   4.5 H plus [cytosol_0] + NADH [cytosol_0] + Ubiquinone 8 [cytosol_0] => NAD [cytosol_0] + 3.5 H plus [extracellular space] + Ubiquinol 8 [cytosol_0]
   Note: PROTEIN_ASSOCIATION:(B2R09.fsa_assembly.RAST.CDS.2587 and B2R09.fsa_assembly.RAST.CDS.2608 and (B2R09.fsa_assembly.RAST.CDS.2592 or B2R09.fsa_assembly.RAST.CDS.2593) and B2R09.fsa_assembly.RAST.CDS.2588 and B2R09.fsa_assembly.RAST.CDS.2609 and B2R09.fsa_assembly.RAST.CDS.2606 and B2R09.fsa_assembly.RAST.CDS.2589 and B2R09.fsa_assembly.RAST.CDS.2603 and B2R09.fsa_assembly.RAST.CDS.2599 and B2R09.fsa_assembly.RAST.CDS.2590 and B2R09.fsa_assembly.RAST.CDS.2601 and B2R09.fsa_assembly.RAST.CDS.2605 and B2R09.fsa_assembly.RAST.CDS.2595 and B2R09.fsa_assembly.RAST.CDS.2607)

142. F1 ATPase
   ADP [cytosol_0] + Phosphate [cytosol_0] + 4 H plus [extracellular space] <=> 3 H plus [cytosol_0] + ATP [cytosol_0] + H2O [cytosol_0]
   Note: PROTEIN_ASSOCIATION:((B2R09.fsa_assembly.RAST.CDS.636 and (B2R09.fsa_assembly.RAST.CDS.2071 or B2R09.fsa_assembly.RAST.CDS.638) and B2R09.fsa_assembly.RAST.CDS.637 and B2R09.fsa_assembly.RAST.CDS.635 and B2R09.fsa_assembly.RAST.CDS.634 and B2R09.fsa_assembly.RAST.CDS.633) or (B2R09.fsa_assembly.RAST.CDS.2074 or B2R09.fsa_assembly.RAST.CDS.2075) or B2R09.fsa_assembly.RAST.CDS.2073 or B2R09.fsa_assembly.RAST.CDS.2072)